Oxidative Phosphorylation in Pseudomonas putida KT2440
Subsystem of iJN1411final (janisshin/fitPerturbData), a genome-scale metabolic model of Pseudomonas putida KT2440. It holds 10 reactions and 48 genes.

- ADP [cytosol] + Phosphate [cytosol] + 4 H [periplasm] <=> ATP [cytosol] + 3 H [cytosol] + H2O [cytosol]. ATP synthase four protons for one ATP periplasm (EC 3.6.3.14), encoded by (PP_5417 and PP_5418 and PP_5419) and (PP_5412 and PP_5413 and PP_5414 and PP_5415 and PP_5416) and PP_5420.
- 2 H [cytosol] + 0.5 O2 [cytosol] + Ubiquinol 8 [cytosol] => H2O [cytosol] + Ubiquinone 8 [cytosol] + 2 H [periplasm]. cytochrome oxidase bd ubiquinol 8 2 protons periplasm, encoded by PP_4650 and PP_4651.
- 4 H [cytosol] + 0.5 O2 [cytosol] + Ubiquinol 8 [cytosol] => H2O [cytosol] + Ubiquinone 8 [cytosol] + 4 H [periplasm]. cytochrome oxidase bo3 ubiquinol 8 4 protons periplasm, encoded by PP_0812 and PP_0813 and PP_0814 and PP_0815.
- 4 H [cytosol] + Nicotinamide adenine dinucleotide reduced [cytosol] + Ubiquinone 8 [cytosol] => NAD+ [cytosol] + Ubiquinol 8 [cytosol] + 3 H [periplasm]. NADH dehydrogenase ubiquinone 8 3 protons periplasm (EC 1.6.5.3), encoded by PP_4119 and PP_4120 and PP_4121 and PP_4122 and PP_4123 and PP_4124 and PP_4125 and PP_4126 and PP_4127 and PP_4128 and PP_4129 and PP_4130 and PP_4131.
- H + Nicotinamide adenine dinucleotide reduced + Ubiquinone 8 => NAD+ + Ubiquinol 8 in the cytosol. NADH dehydrogenase ubiquinone 8 (EC 1.6.5.3), encoded by PP_0626 or PP_3720.
- NAD+ + Nicotinamide adenine dinucleotide phosphate reduced => Nicotinamide adenine dinucleotide reduced + NADP+ in the cytosol. NAD transhydrogenase (EC 1.6.1.1, 1.6.1.2, 1.6.1.3), encoded by (PP_0155 and PP_0156) or PP_2151.
- Nicotinamide adenine dinucleotide reduced [cytosol] + NADP+ [cytosol] + 2 H [periplasm] => 2 H [cytosol] + NAD+ [cytosol] + Nicotinamide adenine dinucleotide phosphate reduced [cytosol]. NAD P transhydrogenase periplasm (EC 1.6.1.1), encoded by PP_0155 and PP_0156.
- 2 Ferricytochrome c [cytosol] + 2 H [cytosol] + Ubiquinol 8 [cytosol] => 2 Ferrocytochrome c [cytosol] + Ubiquinone 8 [cytosol] + 2 H [periplasm]. ubiquinol cytochrome c reductase (EC 1.10.2.2), encoded by PP_1317 and PP_1318 and PP_1319.
- 2 Ferrocytochrome c [cytosol] + 2 H [cytosol] + 0.5 O2 [cytosol] => 2 Ferricytochrome c [cytosol] + H2O [cytosol] + 2 H [periplasm]. cytochrome c oxidase aa3 2 protons1 electron periplasm, encoded by PP_0103 and PP_0104 and PP_0105 and PP_0106.
- 2 Ferrocytochrome c [cytosol] + H [cytosol] + 0.5 O2 [cytosol] => 2 Ferricytochrome c [cytosol] + H2O [cytosol] + H [periplasm]. cytochrome c oxidase bb3 05 protons1 electron periplasm, encoded by (PP_4250 and PP_4251 and PP_4252 and PP_4253) or (PP_4255 and PP_4256 and PP_4257 and PP_4258).

Genes: PP_5417, PP_5418, PP_5419, PP_5412, PP_5413, PP_5414, PP_5415, PP_5416, PP_5420, PP_1317, PP_1318, PP_1319, PP_4650, PP_4651, PP_0812, PP_0813, PP_0814, PP_0815, PP_0103, PP_0104, PP_0105, PP_0106, PP_4250, PP_4251, PP_4252, PP_4253, PP_4255, PP_4256, PP_4257, PP_4258, PP_4119, PP_4120, PP_4121, PP_4122, PP_4123, PP_4124, PP_4125, PP_4126, PP_4127, PP_4128, PP_4129, PP_4130, PP_4131, PP_0626, PP_3720, PP_0155, PP_0156, PP_2151